SRR9220210.asm1 (Gibbons-Lab/2021_microbiome_course_data): Purine metabolism (De novo)
Organism: an organism or community that the file does not name
3 reactions and 4 genes.
The model file names no subsystems; reactions are grouped by the subsystem or pathway that their identifiers have in BiGG, VMH, KEGG or MetaCyc, so a group may be only a fragment of its pathway.

- ATP + Glycine + 5-Phospho-beta-D-ribosylamine <=> ADP + N1-(5-Phospho-D-ribosyl)glycinamide + H+ + Phosphate in the cytosol. Phosphoribosylamine---glycine ligase (EC 6.3.4.13), encoded by k141_178_41.
- ATP + 2-(Formamido)-N1-(5-phospho-D-ribosyl)acetamidine => ADP + 5-amino-1-(5-phospho-D-ribosyl)imidazole + Phosphate + H+ in the cytosol. Phosphoribosylformylglycinamidine cyclo-ligase (EC 6.3.3.1), encoded by k141_178_38.
- 5-amino-1-(5-phospho-D-ribosyl)imidazole + ATP + CO2 + H2O => 5-amino-1-(5-phospho-D-ribosyl)imidazole-4-carboxylate + ADP + 2 H+ + Phosphate in the cytosol. Phosphoribosylaminoimidazole carboxylase  ATP dependent, encoded by k141_178_29 and k141_178_30.